AGORA 1.03 Bifidobacterium longum longum JCM 1217: Pyrimidine synthesis
Organism: Bifidobacterium longum longum JCM 1217
11 reactions and 16 genes.

1. Carbamoyl-Phosphate Synthase (Glutamine-Hydrolysing), EC 6.3.5.5
   2 ATP + L-glutamine + Water + Bicarbonate → 2 ADP + Carbamoyl phosphate + L-glutamate(1-) + 2 proton + hydrogenphosphate  (cytosol)
   Genes: 565042.11.peg.1435 and 565042.11.peg.1436

2. aspartate carbamoyltransferase, EC 2.1.3.2
   L-aspartate(1-) + Carbamoyl phosphate → N-Carbamoyl-L-aspartate + proton + hydrogenphosphate  (cytosol)
   Genes: 565042.11.peg.856

3. Dihydroorotase, EC 3.5.2.3
   (S)-dihydroorotate + Water ⇌ N-Carbamoyl-L-aspartate + proton  (cytosol)
   Genes: 565042.11.peg.858

4. CTP Synthase (Glutamine), EC 6.3.4.2
   ATP + L-glutamine + Water + UTP → ADP + CTP + L-glutamate(1-) + 2 proton + hydrogenphosphate  (cytosol)
   Genes: 565042.11.peg.780

5. dihydoorotic acid dehydrogenase (quinone8)
   (S)-dihydroorotate + Ubiquinone-8 → Orotate + Ubiquinol-8  (cytosol)
   Genes: (565042.11.peg.412 or 565042.11.peg.1833) or (565042.11.peg.860 and 565042.11.peg.861)

6. Orotidine-5-phosphate pyrophosphate phosphoribosyltransferase
   Orotate + 5-Phospho-alpha-D-ribose 1-diphosphate → Orotidine 5-phosphate + Diphosphate  (cytosol)
   Genes: 565042.11.peg.862

7. Orotidine-5-Phosphate Decarboxylase, EC 4.1.1.23
   proton + Orotidine 5-phosphate → carbon dioxide + UMP  (cytosol)
   Genes: 565042.11.peg.1434 or 565042.11.peg.859

8. dihydroorotic acid (menaquinone-8)
   (S)-dihydroorotate + Menaquinone 8 → Menaquinol 8 + Orotate  (cytosol)
   Genes: 565042.11.peg.860 and 565042.11.peg.861

9. Fumarate dependent DHORD, EC 1.3.98.1
   (S)-dihydroorotate + Fumarate → Orotate + Succinate  (cytosol)
   Genes: 565042.11.peg.1833 or 565042.11.peg.412

10. (S)-Dihydroorotateoxygen oxidoreductase, EC 1.3.99.11
   (S)-dihydroorotate + O2 → Hydrogen peroxide + Orotate  (cytosol)
   Genes: (565042.11.peg.412 or 565042.11.peg.1833) or (565042.11.peg.860 and 565042.11.peg.861)

11. yUMP synthetase
   alpha-D-Ribose 5-phosphate + uracil ⇌ Water + Pseudouridine 5-phosphate  (cytosol)
   Genes: (565042.11.peg.1718 and 565042.11.peg.1708) or (565042.11.peg.1377 and 565042.11.peg.1123)

Genes: 565042.11.peg.856, 565042.11.peg.1435, 565042.11.peg.1436, 565042.11.peg.780, 565042.11.peg.412, 565042.11.peg.1833, 565042.11.peg.860, 565042.11.peg.861, 565042.11.peg.858, 565042.11.peg.1434, 565042.11.peg.859, 565042.11.peg.862, 565042.11.peg.1718, 565042.11.peg.1708, 565042.11.peg.1377, 565042.11.peg.1123